Metabolic pathways - Cutaneotrichosporon cavernicola (part 1 of 9)
KEGG pathway ccac01100
Organism: Cutaneotrichosporon cavernicola (Eukaryotes > Fungi > Basidiomycetes > Tremellomycetes)
Derived from the reference map by orthology, which does not show that the pathway is active here.
Class: Pathway map

## Fatty acid biosynthesis, elongation (module M00083, complete in this genome)
1) Acetyl-[acyl-carrier protein] + Malonyl-[acyl-carrier protein] <=> Acetoacetyl-[acp]. Acetyl-[acyl-carrier protein] + Malonyl-[acyl-carrier protein] <=> Acetoacetyl-[acp] + CO2 + Acyl-carrier protein (R04355, EC 2.3.1.86). Catalysed by fatty acid synthase subunit alpha, fungi type: fas2 (CcaHIS019_0211170).
2) Acetoacetyl-[acp] <=> (3R)-3-Hydroxybutanoyl-[acyl-carrier protein]. (3R)-3-Hydroxybutanoyl-[acyl-carrier protein] + NADP+ <=> Acetoacetyl-[acp] + NADPH + H+ (R04533, EC 2.3.1.86). Catalysed by fatty acid synthase subunit alpha, fungi type: fas2.
3) (3R)-3-Hydroxybutanoyl-[acyl-carrier protein] <=> But-2-enoyl-[acyl-carrier protein]. (3R)-3-Hydroxybutanoyl-[acyl-carrier protein] <=> But-2-enoyl-[acyl-carrier protein] + H2O (R04428, EC 2.3.1.86). Catalysed by fatty acid synthase subunit beta, fungi type: CcaverHIS019_0211180 (CcaHIS019_0211180).
4) But-2-enoyl-[acyl-carrier protein] <=> Butyryl-[acp]. Butyryl-[acp] + NADP+ <=> But-2-enoyl-[acyl-carrier protein] + NADPH + H+ (R04430, EC 2.3.1.86). Catalysed by fatty acid synthase subunit beta, fungi type: CcaverHIS019_0211180.
5) Butyryl-[acp] + Malonyl-[acyl-carrier protein] <=> 3-Oxohexanoyl-[acp]. Butyryl-[acp] + Malonyl-[acyl-carrier protein] <=> 3-Oxohexanoyl-[acp] + CO2 + Acyl-carrier protein (R04952, EC 2.3.1.86). Catalysed by fatty acid synthase subunit alpha, fungi type: fas2.
6) 3-Oxohexanoyl-[acp] <=> (3R)-3-Hydroxyhexanoyl-[acyl-carrier protein]. (3R)-3-Hydroxyhexanoyl-[acyl-carrier protein] + NADP+ <=> 3-Oxohexanoyl-[acp] + NADPH + H+ (R04953, EC 2.3.1.86). Catalysed by fatty acid synthase subunit alpha, fungi type: fas2.
7) (3R)-3-Hydroxyhexanoyl-[acyl-carrier protein] <=> trans-Hex-2-enoyl-[acp]. (3R)-3-Hydroxyhexanoyl-[acyl-carrier protein] <=> trans-Hex-2-enoyl-[acp] + H2O (R04954, EC 2.3.1.86). Catalysed by fatty acid synthase subunit beta, fungi type: CcaverHIS019_0211180.
8) trans-Hex-2-enoyl-[acp] <=> Hexanoyl-[acp]. Hexanoyl-[acp] + NADP+ <=> trans-Hex-2-enoyl-[acp] + NADPH + H+ (R04956, EC 2.3.1.86). Catalysed by fatty acid synthase subunit beta, fungi type: CcaverHIS019_0211180.
9) Hexanoyl-[acp] + Malonyl-[acyl-carrier protein] <=> 3-Oxooctanoyl-[acp]. Hexanoyl-[acp] + Malonyl-[acyl-carrier protein] <=> 3-Oxooctanoyl-[acp] + CO2 + Acyl-carrier protein (R04957, EC 2.3.1.86). Catalysed by fatty acid synthase subunit alpha, fungi type: fas2.
10) 3-Oxooctanoyl-[acp] <=> (3R)-3-Hydroxyoctanoyl-[acyl-carrier protein]. (3R)-3-Hydroxyoctanoyl-[acyl-carrier protein] + NADP+ <=> 3-Oxooctanoyl-[acp] + NADPH + H+ (R04536, EC 2.3.1.86). Catalysed by fatty acid synthase subunit alpha, fungi type: fas2.
11) (3R)-3-Hydroxyoctanoyl-[acyl-carrier protein] <=> trans-Oct-2-enoyl-[acp]. (3R)-3-Hydroxyoctanoyl-[acyl-carrier protein] <=> trans-Oct-2-enoyl-[acp] + H2O (R04537, EC 2.3.1.86). Catalysed by fatty acid synthase subunit beta, fungi type: CcaverHIS019_0211180.
12) trans-Oct-2-enoyl-[acp] <=> Octanoyl-[acp]. Octanoyl-[acp] + NADP+ <=> trans-Oct-2-enoyl-[acp] + NADPH + H+ (R04959, EC 2.3.1.86). Catalysed by fatty acid synthase subunit beta, fungi type: CcaverHIS019_0211180.
13) Octanoyl-[acp] + Malonyl-[acyl-carrier protein] <=> 3-Oxodecanoyl-[acp]. Octanoyl-[acp] + Malonyl-[acyl-carrier protein] <=> 3-Oxodecanoyl-[acp] + CO2 + Acyl-carrier protein (R04960, EC 2.3.1.86). Catalysed by fatty acid synthase subunit alpha, fungi type: fas2.
14) 3-Oxodecanoyl-[acp] <=> (3R)-3-Hydroxydecanoyl-[acyl-carrier protein]. (3R)-3-Hydroxydecanoyl-[acyl-carrier protein] + NADP+ <=> 3-Oxodecanoyl-[acp] + NADPH (R04534, EC 2.3.1.86). Catalysed by fatty acid synthase subunit alpha, fungi type: fas2.
15) (3R)-3-Hydroxydecanoyl-[acyl-carrier protein] <=> trans-Dec-2-enoyl-[acp]. (3R)-3-Hydroxydecanoyl-[acyl-carrier protein] <=> trans-Dec-2-enoyl-[acp] + H2O (R04535, EC 2.3.1.86). Catalysed by fatty acid synthase subunit beta, fungi type: CcaverHIS019_0211180.
16) trans-Dec-2-enoyl-[acp] <=> Decanoyl-[acp]. Decanoyl-[acp] + NADP+ <=> trans-Dec-2-enoyl-[acp] + NADPH + H+ (R04962, EC 2.3.1.86). Catalysed by fatty acid synthase subunit beta, fungi type: CcaverHIS019_0211180.
17) Decanoyl-[acp] + Malonyl-[acyl-carrier protein] <=> 3-Oxododecanoyl-[acp]. Decanoyl-[acp] + Malonyl-[acyl-carrier protein] <=> 3-Oxododecanoyl-[acp] + CO2 + Acyl-carrier protein (R04963, EC 2.3.1.86). Catalysed by fatty acid synthase subunit alpha, fungi type: fas2.
18) 3-Oxododecanoyl-[acp] <=> (3R)-3-Hydroxydodecanoyl-[acyl-carrier protein]. (3R)-3-Hydroxydodecanoyl-[acyl-carrier protein] + NADP+ <=> 3-Oxododecanoyl-[acp] + NADPH + H+ (R04964, EC 2.3.1.86). Catalysed by fatty acid synthase subunit alpha, fungi type: fas2.
19) (3R)-3-Hydroxydodecanoyl-[acyl-carrier protein] <=> trans-Dodec-2-enoyl-[acp]. (3R)-3-Hydroxydodecanoyl-[acyl-carrier protein] <=> trans-Dodec-2-enoyl-[acp] + H2O (R04965, EC 2.3.1.86). Catalysed by fatty acid synthase subunit beta, fungi type: CcaverHIS019_0211180.
20) trans-Dodec-2-enoyl-[acp] <=> Dodecanoyl-[acyl-carrier protein]. Dodecanoyl-[acyl-carrier protein] + NADP+ <=> trans-Dodec-2-enoyl-[acp] + NADPH + H+ (R04725, EC 2.3.1.86). Catalysed by fatty acid synthase subunit beta, fungi type: CcaverHIS019_0211180.
21) Dodecanoyl-[acyl-carrier protein] + Malonyl-[acyl-carrier protein] <=> 3-Oxotetradecanoyl-[acp]. Dodecanoyl-[acyl-carrier protein] + Malonyl-[acyl-carrier protein] <=> 3-Oxotetradecanoyl-[acp] + CO2 + Acyl-carrier protein (R04726, EC 2.3.1.86). Catalysed by fatty acid synthase subunit alpha, fungi type: fas2.
22) 3-Oxotetradecanoyl-[acp] <=> (3R)-3-Hydroxytetradecanoyl-[acyl-carrier protein]. (3R)-3-Hydroxytetradecanoyl-[acyl-carrier protein] + NADP+ <=> 3-Oxotetradecanoyl-[acp] + NADPH + H+ (R04566, EC 2.3.1.86). Catalysed by fatty acid synthase subunit alpha, fungi type: fas2.
23) (3R)-3-Hydroxytetradecanoyl-[acyl-carrier protein] <=> trans-Tetradec-2-enoyl-[acp]. (3R)-3-Hydroxytetradecanoyl-[acyl-carrier protein] <=> trans-Tetradec-2-enoyl-[acp] + H2O (R04568, EC 2.3.1.86). Catalysed by fatty acid synthase subunit beta, fungi type: CcaverHIS019_0211180.
24) trans-Tetradec-2-enoyl-[acp] <=> Tetradecanoyl-[acp]. Tetradecanoyl-[acp] + NADP+ <=> trans-Tetradec-2-enoyl-[acp] + NADPH + H+ (R04967, EC 2.3.1.86). Catalysed by fatty acid synthase subunit beta, fungi type: CcaverHIS019_0211180.
25) Tetradecanoyl-[acp] + Malonyl-[acyl-carrier protein] <=> 3-Oxohexadecanoyl-[acp]. Tetradecanoyl-[acp] + Malonyl-[acyl-carrier protein] <=> 3-Oxohexadecanoyl-[acp] + CO2 + Acyl-carrier protein (R04968, EC 2.3.1.86). Catalysed by fatty acid synthase subunit alpha, fungi type: fas2.
26) 3-Oxohexadecanoyl-[acp] <=> (3R)-3-Hydroxypalmitoyl-[acyl-carrier protein]. (3R)-3-Hydroxypalmitoyl-[acyl-carrier protein] + NADP+ <=> 3-Oxohexadecanoyl-[acp] + NADPH + H+ (R04543, EC 2.3.1.86). Catalysed by fatty acid synthase subunit alpha, fungi type: fas2.
27) (3R)-3-Hydroxypalmitoyl-[acyl-carrier protein] <=> trans-Hexadec-2-enoyl-[acp]. (3R)-3-Hydroxypalmitoyl-[acyl-carrier protein] <=> trans-Hexadec-2-enoyl-[acp] + H2O (R04544, EC 2.3.1.86). Catalysed by fatty acid synthase subunit beta, fungi type: CcaverHIS019_0211180.
28) trans-Hexadec-2-enoyl-[acp] <=> Hexadecanoyl-[acp]. Hexadecanoyl-[acp] + NADP+ <=> trans-Hexadec-2-enoyl-[acp] + NADPH + H+ (R04970, EC 2.3.1.86). Catalysed by fatty acid synthase subunit beta, fungi type: CcaverHIS019_0211180.

## beta-Oxidation (module M00087, complete in this genome)
1) Palmitoyl-CoA <=> trans-Hexadec-2-enoyl-CoA. Palmitoyl-CoA + FAD <=> trans-Hexadec-2-enoyl-CoA + FADH2 (R01279, EC 1.3.3.6, 1.3.8.7). Catalysed by acyl-CoA oxidase: POX1 (CcaHIS019_0110320), CcaverHIS019_0309620 (CcaHIS019_0309620), CcaverHIS019_0608690 (CcaHIS019_0608690), CcaverHIS019_0700970 (CcaHIS019_0700970); acyl-CoA dehydrogenase: CcaverHIS019_0103770 (CcaHIS019_0103770), CcaverHIS019_0108150 (CcaHIS019_0108150), CcaverHIS019_0406560 (CcaHIS019_0406560).
2) trans-Hexadec-2-enoyl-CoA <=> (S)-3-Hydroxyhexadecanoyl-CoA. (S)-3-Hydroxyhexadecanoyl-CoA <=> trans-Hexadec-2-enoyl-CoA + H2O (R04738, EC 4.2.1.17). Catalysed by enoyl-CoA hydratase: CcaverHIS019_0204610 (CcaHIS019_0204610).
3) (S)-3-Hydroxyhexadecanoyl-CoA <=> 3-Oxopalmitoyl-CoA. (S)-3-Hydroxyhexadecanoyl-CoA + NAD+ <=> 3-Oxopalmitoyl-CoA + NADH + H+ (R04737, EC 1.1.1.35). Catalysed by 3-hydroxyacyl-CoA dehydrogenase: CcaverHIS019_0305870 (CcaHIS019_0305870), CcaverHIS019_0309980 (CcaHIS019_0309980), CcaverHIS019_0312380 (CcaHIS019_0312380).
4) 3-Oxopalmitoyl-CoA <=> Tetradecanoyl-CoA + Acetyl-CoA. Tetradecanoyl-CoA + Acetyl-CoA <=> CoA + 3-Oxopalmitoyl-CoA (R03991, EC 2.3.1.16). Catalysed by acetyl-CoA acyltransferase 2: CcaverHIS019_0401110 (CcaHIS019_0401110); acetyl-CoA acyltransferase 1: POT1 (CcaHIS019_0205290), CcaverHIS019_0205740 (CcaHIS019_0205740), POT1 (CcaHIS019_0502490).
5) Tetradecanoyl-CoA <=> trans-Tetradec-2-enoyl-CoA. Tetradecanoyl-CoA + FAD <=> trans-Tetradec-2-enoyl-CoA + FADH2 (R03990, EC 1.3.3.6, 1.3.8.7). Catalysed by acyl-CoA oxidase: POX1, CcaverHIS019_0309620, CcaverHIS019_0608690, CcaverHIS019_0700970; acyl-CoA dehydrogenase: CcaverHIS019_0103770, CcaverHIS019_0108150, CcaverHIS019_0406560.
6) trans-Tetradec-2-enoyl-CoA <=> (S)-3-Hydroxytetradecanoyl-CoA. (S)-3-Hydroxytetradecanoyl-CoA <=> trans-Tetradec-2-enoyl-CoA + H2O (R04740, EC 4.2.1.17). Catalysed by enoyl-CoA hydratase: CcaverHIS019_0204610.
7) (S)-3-Hydroxytetradecanoyl-CoA <=> 3-Oxotetradecanoyl-CoA. (S)-3-Hydroxytetradecanoyl-CoA + NAD+ <=> 3-Oxotetradecanoyl-CoA + NADH (R04739, EC 1.1.1.35). Catalysed by 3-hydroxyacyl-CoA dehydrogenase: CcaverHIS019_0305870, CcaverHIS019_0309980, CcaverHIS019_0312380.
8) 3-Oxotetradecanoyl-CoA <=> Lauroyl-CoA + Acetyl-CoA. Lauroyl-CoA + Acetyl-CoA <=> CoA + 3-Oxotetradecanoyl-CoA (R03858, EC 2.3.1.16). Catalysed by acetyl-CoA acyltransferase 2: CcaverHIS019_0401110; acetyl-CoA acyltransferase 1: POT1, CcaverHIS019_0205740.
9) Lauroyl-CoA <=> 2-trans-Dodecenoyl-CoA. Lauroyl-CoA + FAD <=> 2-trans-Dodecenoyl-CoA + FADH2 (R03857, EC 1.3.3.6, 1.3.8.7). Catalysed by acyl-CoA oxidase: POX1, CcaverHIS019_0309620, CcaverHIS019_0608690, CcaverHIS019_0700970; acyl-CoA dehydrogenase: CcaverHIS019_0103770, CcaverHIS019_0108150, CcaverHIS019_0406560.
10) 2-trans-Dodecenoyl-CoA <=> (S)-3-Hydroxydodecanoyl-CoA. (S)-3-Hydroxydodecanoyl-CoA <=> 2-trans-Dodecenoyl-CoA + H2O (R04170, EC 4.2.1.17). Catalysed by enoyl-CoA hydratase: CcaverHIS019_0204610.
11) (S)-3-Hydroxydodecanoyl-CoA <=> 3-Oxododecanoyl-CoA. (S)-3-Hydroxydodecanoyl-CoA + NAD+ <=> 3-Oxododecanoyl-CoA + NADH + H+ (R04741, EC 1.1.1.35). Catalysed by 3-hydroxyacyl-CoA dehydrogenase: CcaverHIS019_0305870, CcaverHIS019_0309980, CcaverHIS019_0312380.
12) 3-Oxododecanoyl-CoA <=> Decanoyl-CoA + Acetyl-CoA. Decanoyl-CoA + Acetyl-CoA <=> CoA + 3-Oxododecanoyl-CoA (R04742, EC 2.3.1.16). Catalysed by acetyl-CoA acyltransferase 2: CcaverHIS019_0401110; acetyl-CoA acyltransferase 1: POT1, CcaverHIS019_0205740.
13) Decanoyl-CoA <=> trans-Dec-2-enoyl-CoA. Decanoyl-CoA + FAD <=> trans-Dec-2-enoyl-CoA + FADH2 (R04754, EC 1.3.3.6, 1.3.8.7). Catalysed by acyl-CoA oxidase: POX1, CcaverHIS019_0309620, CcaverHIS019_0608690, CcaverHIS019_0700970; acyl-CoA dehydrogenase: CcaverHIS019_0103770, CcaverHIS019_0108150, CcaverHIS019_0406560.
14) trans-Dec-2-enoyl-CoA <=> (S)-Hydroxydecanoyl-CoA. (S)-Hydroxydecanoyl-CoA <=> trans-Dec-2-enoyl-CoA + H2O (R04744, EC 4.2.1.17). Catalysed by enoyl-CoA hydratase: CcaverHIS019_0204610.
15) (S)-Hydroxydecanoyl-CoA <=> 3-Oxodecanoyl-CoA. (S)-Hydroxydecanoyl-CoA + NAD+ <=> 3-Oxodecanoyl-CoA + NADH + H+ (R04743, EC 1.1.1.35). Catalysed by 3-hydroxyacyl-CoA dehydrogenase: CcaverHIS019_0305870, CcaverHIS019_0309980, CcaverHIS019_0312380.
16) 3-Oxodecanoyl-CoA <=> Octanoyl-CoA + Acetyl-CoA. Octanoyl-CoA + Acetyl-CoA <=> CoA + 3-Oxodecanoyl-CoA (R03778, EC 2.3.1.16). Catalysed by acetyl-CoA acyltransferase 2: CcaverHIS019_0401110; acetyl-CoA acyltransferase 1: POT1, CcaverHIS019_0205740.
17) Octanoyl-CoA <=> trans-Oct-2-enoyl-CoA. Octanoyl-CoA + FAD <=> trans-Oct-2-enoyl-CoA + FADH2 (R03777, EC 1.3.3.6, 1.3.8.7). Catalysed by acyl-CoA oxidase: POX1, CcaverHIS019_0309620, CcaverHIS019_0608690, CcaverHIS019_0700970; acyl-CoA dehydrogenase: CcaverHIS019_0103770, CcaverHIS019_0108150, CcaverHIS019_0406560.
18) trans-Oct-2-enoyl-CoA <=> (S)-3-Hydroxyoctanoyl-CoA. (S)-3-Hydroxyoctanoyl-CoA <=> trans-Oct-2-enoyl-CoA + H2O (R04746, EC 4.2.1.17). Catalysed by enoyl-CoA hydratase: CcaverHIS019_0204610.
19) (S)-3-Hydroxyoctanoyl-CoA <=> 3-Oxooctanoyl-CoA. (S)-3-Hydroxyoctanoyl-CoA + NAD+ <=> 3-Oxooctanoyl-CoA + NADH + H+ (R04745, EC 1.1.1.35). Catalysed by 3-hydroxyacyl-CoA dehydrogenase: CcaverHIS019_0305870, CcaverHIS019_0309980, CcaverHIS019_0312380.
20) 3-Oxooctanoyl-CoA <=> Hexanoyl-CoA + Acetyl-CoA. Hexanoyl-CoA + Acetyl-CoA <=> CoA + 3-Oxooctanoyl-CoA (R04747, EC 2.3.1.16). Catalysed by acetyl-CoA acyltransferase 2: CcaverHIS019_0401110; acetyl-CoA acyltransferase 1: POT1, CcaverHIS019_0205740.
21) Hexanoyl-CoA <=> trans-Hex-2-enoyl-CoA. Hexanoyl-CoA + FAD <=> trans-Hex-2-enoyl-CoA + FADH2 (R04751, EC 1.3.3.6, 1.3.8.5, 1.3.8.7). Catalysed by acyl-CoA oxidase: POX1, CcaverHIS019_0309620, CcaverHIS019_0608690, CcaverHIS019_0700970; acyl-CoA dehydrogenase: CcaverHIS019_0103770, CcaverHIS019_0108150, CcaverHIS019_0406560; short-chain 2-methylacyl-CoA dehydrogenase: CcaverHIS019_0604440 (CcaHIS019_0604440).
22) trans-Hex-2-enoyl-CoA <=> (S)-Hydroxyhexanoyl-CoA. (S)-Hydroxyhexanoyl-CoA <=> trans-Hex-2-enoyl-CoA + H2O (R04749, EC 4.2.1.17). Catalysed by enoyl-CoA hydratase: CcaverHIS019_0204610.
23) (S)-Hydroxyhexanoyl-CoA <=> 3-Oxohexanoyl-CoA. (S)-Hydroxyhexanoyl-CoA + NAD+ <=> 3-Oxohexanoyl-CoA + NADH + H+ (R04748, EC 1.1.1.35). Catalysed by 3-hydroxyacyl-CoA dehydrogenase: CcaverHIS019_0305870, CcaverHIS019_0309980, CcaverHIS019_0312380.
24) 3-Oxohexanoyl-CoA <=> Butanoyl-CoA + Acetyl-CoA. Acetyl-CoA + Butanoyl-CoA <=> CoA + 3-Oxohexanoyl-CoA (R01177, EC 2.3.1.16, 2.3.1.9). Catalysed by acetyl-CoA C-acetyltransferase: CcaverHIS019_0703740 (CcaHIS019_0703740); acetyl-CoA acyltransferase 2: CcaverHIS019_0401110; acetyl-CoA acyltransferase 1: POT1, CcaverHIS019_0205740.
25) Butanoyl-CoA <=> Crotonoyl-CoA. Butanoyl-CoA + FAD <=> FADH2 + Crotonoyl-CoA (R01175, EC 1.3.3.6, 1.3.8.7). Catalysed by acyl-CoA oxidase: POX1, CcaverHIS019_0309620, CcaverHIS019_0608690, CcaverHIS019_0700970; acyl-CoA dehydrogenase: CcaverHIS019_0103770, CcaverHIS019_0108150, CcaverHIS019_0406560; short-chain 2-methylacyl-CoA dehydrogenase: CcaverHIS019_0604440.
26) Crotonoyl-CoA <=> (S)-3-Hydroxybutanoyl-CoA. (S)-3-Hydroxybutanoyl-CoA <=> Crotonoyl-CoA + H2O (R03026, EC 4.2.1.17). Catalysed by enoyl-CoA hydratase: CcaverHIS019_0204610.
27) (S)-3-Hydroxybutanoyl-CoA <=> Acetoacetyl-CoA. (S)-3-Hydroxybutanoyl-CoA + NAD+ <=> Acetoacetyl-CoA + NADH + H+ (R01975, EC 1.1.1.35). Catalysed by 3-hydroxyacyl-CoA dehydrogenase: CcaverHIS019_0305870, CcaverHIS019_0309980, CcaverHIS019_0312380.
28) Acetoacetyl-CoA <=> Acetyl-CoA. 2 Acetyl-CoA <=> CoA + Acetoacetyl-CoA (R00238, EC 2.3.1.16, 2.3.1.9). Catalysed by acetyl-CoA C-acetyltransferase: CcaverHIS019_0703740; acetyl-CoA acyltransferase 2: CcaverHIS019_0401110; acetyl-CoA acyltransferase 1: POT1, CcaverHIS019_0205740.

## Ergocalciferol biosynthesis, FPP => ergosterol/ergocalciferol (module M00102, complete in this genome)
1) trans,trans-Farnesyl diphosphate <=> Presqualene diphosphate. 2 trans,trans-Farnesyl diphosphate <=> Diphosphate + Presqualene diphosphate (R00702, EC 2.5.1.21). Catalysed by farnesyl-diphosphate farnesyltransferase: ERG9 (CcaHIS019_0704270).
2) Presqualene diphosphate <=> Squalene. Presqualene diphosphate + NADPH + H+ <=> Diphosphate + Squalene + NADP+ (R02872, EC 2.5.1.21). Catalysed by farnesyl-diphosphate farnesyltransferase: ERG9.
3) Squalene <=> (S)-2,3-Epoxysqualene. Squalene + Oxygen + [Reduced NADPH---hemoprotein reductase] <=> (S)-2,3-Epoxysqualene + [Oxidized NADPH---hemoprotein reductase] + H2O (R02874, EC 1.14.14.17). Catalysed by squalene monooxygenase: ERG1 (CcaHIS019_0406150).
4) (S)-2,3-Epoxysqualene <=> Lanosterol (R03199, EC 5.4.99.7). Catalysed by lanosterol synthase: ERG7 (CcaHIS019_0100810).
5) Lanosterol <=> 4,4-Dimethyl-5alpha-cholesta-8,14,24-trien-3beta-ol. Lanosterol + 3 [Reduced NADPH---hemoprotein reductase] + 3 Oxygen <=> 4,4-Dimethyl-5alpha-cholesta-8,14,24-trien-3beta-ol + Formate + 3 [Oxidized NADPH---hemoprotein reductase] + 4 H2O (R05640, EC 1.14.14.154). Catalysed by sterol 14alpha-demethylase: ERG11 (CcaHIS019_0407180).
6) 4,4-Dimethyl-5alpha-cholesta-8,14,24-trien-3beta-ol <=> 14-Demethyllanosterol. 14-Demethyllanosterol + NADP+ <=> 4,4-Dimethyl-5alpha-cholesta-8,14,24-trien-3beta-ol + NADPH + H+ (R05639, EC 1.3.1.70). Catalysed by Delta14-sterol reductase: ERG24 (CcaHIS019_0205030).
7) 14-Demethyllanosterol <=> 4alpha-Methylzymosterol-4-carboxylate. 14-Demethyllanosterol + 6 Ferrocytochrome b5 + 3 Oxygen + 6 H+ <=> 4alpha-Methylzymosterol-4-carboxylate + 6 Ferricytochrome b5 + 4 H2O (R07509, EC 1.14.18.9). Catalysed by methylsterol monooxygenase: ERG25 (CcaHIS019_0701720).
8) 4alpha-Methylzymosterol-4-carboxylate <=> 3-Keto-4-methylzymosterol. 4alpha-Methylzymosterol-4-carboxylate + NADP+ <=> 3-Keto-4-methylzymosterol + NADPH + H+ + CO2 (R07494, EC 1.1.1.170). Catalysed by sterol-4alpha-carboxylate 3-dehydrogenase (decarboxylating): ERG26 (CcaHIS019_0306430).
9) 3-Keto-4-methylzymosterol <=> 4alpha-Methylzymosterol. 3-Keto-4-methylzymosterol + NADPH + H+ <=> 4alpha-Methylzymosterol + NADP+ (R07495, EC 1.1.1.270). Catalysed by 3-keto steroid reductase: ERG27 (CcaHIS019_0101450).
10) 4alpha-Methylzymosterol <=> 4alpha-Carboxy-5alpha-cholesta-8,24-dien-3beta-ol. 4alpha-Methylzymosterol + 6 Ferrocytochrome b5 + 3 Oxygen + 6 H+ <=> 4alpha-Carboxy-5alpha-cholesta-8,24-dien-3beta-ol + 6 Ferricytochrome b5 + 4 H2O (R12403, EC 1.14.18.9). Catalysed by methylsterol monooxygenase: ERG25.
11) 4alpha-Carboxy-5alpha-cholesta-8,24-dien-3beta-ol <=> Zymosterone. 4alpha-Carboxy-5alpha-cholesta-8,24-dien-3beta-ol + NADP+ <=> Zymosterone + NADPH + H+ + CO2 (R12404, EC 1.1.1.170). Catalysed by sterol-4alpha-carboxylate 3-dehydrogenase (decarboxylating): ERG26.
12) Zymosterone <=> Zymosterol. Zymosterone + NADPH + H+ <=> Zymosterol + NADP+ (R12405, EC 1.1.1.270). Catalysed by 3-keto steroid reductase: ERG27.
13) Zymosterol <=> Fecosterol. S-Adenosyl-L-methionine + Zymosterol <=> S-Adenosyl-L-homocysteine + Fecosterol (R04427, EC 2.1.1.41). Catalysed by sterol 24-C-methyltransferase: ERG6 (CcaHIS019_0705320).
14) Fecosterol <=> Episterol (R07497). Catalysed by C-8 sterol isomerase: ERG2 (CcaHIS019_0501280).
15) Episterol <=> 5-Dehydroepisterol. Episterol + 2 Ferrocytochrome b5 + Oxygen + 2 H+ <=> 5-Dehydroepisterol + 2 Ferricytochrome b5 + 2 H2O (R07491, EC 1.14.19.20). Catalysed by Delta7-sterol 5-desaturase: ERG3 (CcaHIS019_0301770).
16) 5-Dehydroepisterol <=> Ergosta-5,7,22,24(28)-tetraen-3beta-ol. 5-Dehydroepisterol + NADPH + H+ + Oxygen <=> Ergosta-5,7,22,24(28)-tetraen-3beta-ol + NADP+ + 2 H2O (R07506, EC 1.14.19.41). Catalysed by sterol 22-desaturase: ERG5 (CcaHIS019_0405230).
17) Ergosta-5,7,22,24(28)-tetraen-3beta-ol <=> Ergosterol. Ergosterol + NADP+ <=> Ergosta-5,7,22,24(28)-tetraen-3beta-ol + NADPH + H+ (R05641, EC 1.3.1.71). Catalysed by Delta24(24(1))-sterol reductase: ERG4 (CcaHIS019_0303720).
18) Ergosterol <=> Vitamin D2. Ergosterol + hn <=> Vitamin D2 (R03677). Non-enzymatic.

## Citrate cycle (TCA cycle, Krebs cycle) (module M00009, complete in this genome)
1) Acetyl-CoA + Oxaloacetate <=> Citrate. Citrate + CoA <=> Acetyl-CoA + H2O + Oxaloacetate (R00351, EC 2.3.3.1). Catalysed by citrate synthase: CIT1 (CcaHIS019_0407270).
2) Citrate <=> Isocitrate. Citrate <=> cis-Aconitate + H2O (R01325, EC 4.2.1.3). Catalysed by aconitate hydratase: ACO1 (CcaHIS019_0702010). Then: Isocitrate <=> cis-Aconitate + H2O (R01900, EC 4.2.1.3). Catalysed by aconitate hydratase: ACO1. Alternatively: Citrate <=> Isocitrate (R01324, EC 4.2.1.3). Catalysed by aconitate hydratase: ACO1.
3) Isocitrate <=> 2-Oxoglutarate. Isocitrate + NADP+ <=> Oxalosuccinate + NADPH + H+ (R01899, EC 1.1.1.42). Catalysed by isocitrate dehydrogenase: IDP1 (CcaHIS019_0210370). Then: Oxalosuccinate <=> 2-Oxoglutarate + CO2 (R00268, EC 1.1.1.42). Catalysed by isocitrate dehydrogenase: IDP1. Alternatively: Isocitrate + NADP+ <=> 2-Oxoglutarate + CO2 + NADPH + H+ (R00267, EC 1.1.1.42). Catalysed by isocitrate dehydrogenase: IDP1. Alternatively: Isocitrate + NAD+ <=> 2-Oxoglutarate + CO2 + NADH + H+ (R00709, EC 1.1.1.41). Catalysed by isocitrate dehydrogenase (NAD+): IDH1 (CcaHIS019_0106080), IDH2 (CcaHIS019_0202130).
4) 2-Oxoglutarate + Enzyme N6-(lipoyl)lysine => [Dihydrolipoyllysine-residue succinyltransferase] S-succinyldihydrolipoyllysine. 2-Oxoglutarate + Thiamin diphosphate <=> 3-Carboxy-1-hydroxypropyl-ThPP + CO2 (R00621, EC 1.2.4.2). Catalysed by 2-oxoglutarate dehydrogenase E1 component: KGD1 (CcaHIS019_0508270). Then: 3-Carboxy-1-hydroxypropyl-ThPP + Enzyme N6-(lipoyl)lysine <=> [Dihydrolipoyllysine-residue succinyltransferase] S-succinyldihydrolipoyllysine + Thiamin diphosphate (R03316, EC 1.2.4.2). Catalysed by 2-oxoglutarate dehydrogenase E1 component: KGD1. Alternatively: 2-Oxoglutarate + Enzyme N6-(lipoyl)lysine <=> [Dihydrolipoyllysine-residue succinyltransferase] S-succinyldihydrolipoyllysine + CO2 (R01700, EC 1.2.4.2). Catalysed by 2-oxoglutarate dehydrogenase E1 component: KGD1.
5) [Dihydrolipoyllysine-residue succinyltransferase] S-succinyldihydrolipoyllysine => Succinyl-CoA + Enzyme N6-(dihydrolipoyl)lysine. Succinyl-CoA + Enzyme N6-(dihydrolipoyl)lysine <=> CoA + [Dihydrolipoyllysine-residue succinyltransferase] S-succinyldihydrolipoyllysine (R02570, EC 2.3.1.61). Catalysed by 2-oxoglutarate dehydrogenase E2 component (dihydrolipoamide succinyltransferase): CcaverHIS019_0507890 (CcaHIS019_0507890).
6) Enzyme N6-(dihydrolipoyl)lysine <=> Enzyme N6-(lipoyl)lysine. Enzyme N6-(dihydrolipoyl)lysine + NAD+ <=> Enzyme N6-(lipoyl)lysine + NADH + H+ (R07618, EC 1.8.1.4). Catalysed by dihydrolipoyl dehydrogenase: LPD1 (CcaHIS019_0205900).
7) Succinyl-CoA <=> Succinate. GTP + Succinate + CoA <=> GDP + Orthophosphate + Succinyl-CoA (R00432, EC 6.2.1.4). Catalysed by succinyl-CoA synthetase alpha subunit: LSC1 (CcaHIS019_0102050), CcaverHIS019_0205130 (CcaHIS019_0205130); succinyl-CoA synthetase beta subunit: LSC2 (CcaHIS019_0109260). Alternatively: ITP + Succinate + CoA <=> IDP + Orthophosphate + Succinyl-CoA (R00727, EC 6.2.1.4). Catalysed by succinyl-CoA synthetase alpha subunit: LSC1, CcaverHIS019_0205130; succinyl-CoA synthetase beta subunit: LSC2.
8) Succinate <=> Fumarate. Quinone + Succinate <=> Hydroquinone + Fumarate (R02164, EC 1.3.5.1). Catalysed by succinate dehydrogenase (ubiquinone) flavoprotein subunit: SDH1 (CcaHIS019_0206000); succinate dehydrogenase (ubiquinone) iron-sulfur subunit: SDH2 (CcaHIS019_0201140); succinate dehydrogenase (ubiquinone) cytochrome b560 subunit: SDH3 (CcaHIS019_0406930); succinate dehydrogenase (ubiquinone) membrane anchor subunit: SDH4 (CcaHIS019_0508630).
9) Fumarate <=> (S)-Malate. (S)-Malate <=> Fumarate + H2O (R01082, EC 4.2.1.2). Catalysed by fumarate hydratase, class II: FUM1 (CcaHIS019_0306410).
10) (S)-Malate <=> Oxaloacetate. (S)-Malate + NAD+ <=> Oxaloacetate + NADH + H+ (R00342, EC 1.1.1.37). Catalysed by malate dehydrogenase: MDH1 (CcaHIS019_0110810), CcaverHIS019_0701750 (CcaHIS019_0701750).

## Pentose phosphate pathway (Pentose phosphate cycle) (module M00004, complete in this genome)
1) beta-D-Glucose 6-phosphate <=> D-Glucono-1,5-lactone 6-phosphate. beta-D-Glucose 6-phosphate + NADP+ <=> D-Glucono-1,5-lactone 6-phosphate + NADPH + H+ (R02736, EC 1.1.1.363, 1.1.1.49). Catalysed by glucose-6-phosphate 1-dehydrogenase: ZWF1 (CcaHIS019_0311780). Alternatively: beta-D-Glucose 6-phosphate + NAD+ <=> D-Glucono-1,5-lactone 6-phosphate + NADH + H+ (R10907, EC 1.1.1.363). Catalysed by glucose-6-phosphate 1-dehydrogenase: ZWF1.
2) D-Glucono-1,5-lactone 6-phosphate <=> 6-Phospho-D-gluconate. D-Glucono-1,5-lactone 6-phosphate + H2O <=> 6-Phospho-D-gluconate (R02035, EC 3.1.1.31). Catalysed by 6-phosphogluconolactonase: SOL1 (CcaHIS019_0111200), SOL1 (CcaHIS019_0504900).
3) 6-Phospho-D-gluconate <=> D-Ribulose 5-phosphate. 6-Phospho-D-gluconate + NADP+ <=> D-Ribulose 5-phosphate + CO2 + NADPH + H+ (R01528, EC 1.1.1.44). Catalysed by 6-phosphogluconate dehydrogenase: GND1 (CcaHIS019_0103950). Alternatively: 6-Phospho-D-gluconate + NAD+ <=> D-Ribulose 5-phosphate + CO2 + NADH + H+ (R10221, EC 1.1.1.343). Catalysed by 6-phosphogluconate dehydrogenase: GND1.
4) D-Ribulose 5-phosphate <=> D-Xylulose 5-phosphate (R01529, EC 5.1.3.1). Catalysed by ribulose-phosphate 3-epimerase: RPE1 (CcaHIS019_0205860).
5) From the product of step 3: D-Ribulose 5-phosphate <=> D-Ribose 5-phosphate. D-Ribose 5-phosphate <=> D-Ribulose 5-phosphate (R01056, EC 5.3.1.6). Catalysed by ribose 5-phosphate isomerase A: RKI1 (CcaHIS019_0506070); ribose 5-phosphate isomerase B: CcaverHIS019_0411780 (CcaHIS019_0411780).
6) D-Ribose 5-phosphate + D-Xylulose 5-phosphate <=> Sedoheptulose 7-phosphate + D-Glyceraldehyde 3-phosphate. Sedoheptulose 7-phosphate + D-Glyceraldehyde 3-phosphate <=> D-Ribose 5-phosphate + D-Xylulose 5-phosphate (R01641, EC 2.2.1.1). Catalysed by transketolase: TKL1 (CcaHIS019_0606610).
7) Sedoheptulose 7-phosphate + D-Glyceraldehyde 3-phosphate <=> D-Erythrose 4-phosphate + D-Fructose 6-phosphate (R08575, EC 2.2.1.2). Catalysed by transaldolase: CcaverHIS019_0106310 (CcaHIS019_0106310).
8) D-Erythrose 4-phosphate + D-Xylulose 5-phosphate <=> D-Fructose 6-phosphate + D-Glyceraldehyde 3-phosphate. D-Fructose 6-phosphate + D-Glyceraldehyde 3-phosphate <=> D-Erythrose 4-phosphate + D-Xylulose 5-phosphate (R01067, EC 2.2.1.1). Catalysed by transketolase: TKL1.
9) D-Fructose 6-phosphate <=> alpha-D-Glucose 6-phosphate. alpha-D-Glucose 6-phosphate <=> D-Fructose 6-phosphate (R13199, EC 5.3.1.9). Catalysed by glucose-6-phosphate isomerase: PGI1 (CcaHIS019_0209490).
10) alpha-D-Glucose 6-phosphate <=> beta-D-Glucose 6-phosphate (R02739, EC 5.1.3.15, 5.3.1.9). Catalysed by glucose-6-phosphate 1-epimerase: YMR099C (CcaHIS019_0103960); glucose-6-phosphate isomerase: PGI1.

## Valine/isoleucine biosynthesis, pyruvate => valine / 2-oxobutanoate => isoleucine (module M00019, complete in this genome)
1) Pyruvate <=> (S)-2-Acetolactate. (S)-2-Acetolactate + CO2 <=> 2 Pyruvate (R00226, EC 2.2.1.6). Catalysed by acetolactate synthase I/II/III large subunit: CcaverHIS019_0600170 (CcaHIS019_0600170), ILV2 (CcaHIS019_0601140); acetolactate synthase I/III small subunit: ILV6 (CcaHIS019_0603380).
2) (S)-2-Acetolactate <=> 3-Hydroxy-3-methyl-2-oxobutanoic acid (R05071, EC 1.1.1.86). Catalysed by ketol-acid reductoisomerase: ILV5 (CcaHIS019_0409490).
3) 3-Hydroxy-3-methyl-2-oxobutanoic acid => (R)-2,3-Dihydroxy-3-methylbutanoate. (R)-2,3-Dihydroxy-3-methylbutanoate + NADP+ <=> 3-Hydroxy-3-methyl-2-oxobutanoic acid + NADPH + H+ (R04440, EC 1.1.1.86). Catalysed by ketol-acid reductoisomerase: ILV5.
  Alternative to steps 2-3: (S)-2-Acetolactate => (R)-2,3-Dihydroxy-3-methylbutanoate. (R)-2,3-Dihydroxy-3-methylbutanoate + NADP+ <=> (S)-2-Acetolactate + NADPH + H+ (R04439, EC 1.1.1.86). Catalysed by ketol-acid reductoisomerase: ILV5.
4) (R)-2,3-Dihydroxy-3-methylbutanoate <=> 3-Methyl-2-oxobutanoic acid. (R)-2,3-Dihydroxy-3-methylbutanoate <=> 3-Methyl-2-oxobutanoic acid + H2O (R04441, EC 4.2.1.9). Catalysed by dihydroxy-acid dehydratase: ILV3 (CcaHIS019_0106860).
5) 3-Methyl-2-oxobutanoic acid <=> L-Valine. L-Valine + 2-Oxoglutarate <=> 3-Methyl-2-oxobutanoic acid + L-Glutamate (R01214, EC 2.6.1.42). Catalysed by branched-chain amino acid aminotransferase: BAT2 (CcaHIS019_0101710), BAT2 (CcaHIS019_0404100).
6) New starting compound: 2-Oxobutanoate <=> (S)-2-Aceto-2-hydroxybutanoate. Pyruvate + 2-Oxobutanoate <=> (S)-2-Aceto-2-hydroxybutanoate + CO2 (R08648, EC 2.2.1.6). Catalysed by acetolactate synthase I/II/III large subunit: CcaverHIS019_0600170, ILV2; acetolactate synthase I/III small subunit: ILV6.
7) (S)-2-Aceto-2-hydroxybutanoate <=> (R)-3-Hydroxy-3-methyl-2-oxopentanoate (R05069, EC 1.1.1.86). Catalysed by ketol-acid reductoisomerase: ILV5.
8) (R)-3-Hydroxy-3-methyl-2-oxopentanoate => (R)-2,3-Dihydroxy-3-methylpentanoate. (R)-2,3-Dihydroxy-3-methylpentanoate + NADP+ <=> (R)-3-Hydroxy-3-methyl-2-oxopentanoate + NADPH + H+ (R05068, EC 1.1.1.86). Catalysed by ketol-acid reductoisomerase: ILV5.
9) (R)-2,3-Dihydroxy-3-methylpentanoate <=> (S)-3-Methyl-2-oxopentanoic acid. (R)-2,3-Dihydroxy-3-methylpentanoate <=> (S)-3-Methyl-2-oxopentanoic acid + H2O (R05070, EC 4.2.1.9). Catalysed by dihydroxy-acid dehydratase: ILV3.
10) (S)-3-Methyl-2-oxopentanoic acid <=> L-Isoleucine. L-Isoleucine + 2-Oxoglutarate <=> (S)-3-Methyl-2-oxopentanoic acid + L-Glutamate (R02199, EC 2.6.1.42). Catalysed by branched-chain amino acid aminotransferase: BAT2.

## Histidine biosynthesis, PRPP => histidine (module M00026, complete in this genome)
1) 5-Phospho-alpha-D-ribose 1-diphosphate <=> 1-(5-Phospho-D-ribosyl)-ATP. 1-(5-Phospho-D-ribosyl)-ATP + Diphosphate <=> ATP + 5-Phospho-alpha-D-ribose 1-diphosphate (R01071, EC 2.4.2.17). Catalysed by ATP phosphoribosyltransferase: HIS1 (CcaHIS019_0602030).
2) 1-(5-Phospho-D-ribosyl)-ATP <=> Phosphoribosyl-AMP. 1-(5-Phospho-D-ribosyl)-ATP + H2O <=> Phosphoribosyl-AMP + Diphosphate (R04035, EC 3.6.1.31). Catalysed by phosphoribosyl-ATP pyrophosphohydrolase / phosphoribosyl-AMP cyclohydrolase / histidinol dehydrogenase: HIS4 (CcaHIS019_0202180).
3) Phosphoribosyl-AMP <=> 5-(5-Phospho-D-ribosylaminoformimino)-1-(5-phosphoribosyl)-imidazole-4-carboxamide. Phosphoribosyl-AMP + H2O <=> 5-(5-Phospho-D-ribosylaminoformimino)-1-(5-phosphoribosyl)-imidazole-4-carboxamide (R04037, EC 3.5.4.19). Catalysed by phosphoribosyl-ATP pyrophosphohydrolase / phosphoribosyl-AMP cyclohydrolase / histidinol dehydrogenase: HIS4.
4) 5-(5-Phospho-D-ribosylaminoformimino)-1-(5-phosphoribosyl)-imidazole-4-carboxamide <=> N-(5'-Phospho-D-1'-ribulosylformimino)-5-amino-1-(5''-phospho-D-ribosyl)-4-imidazolecarboxamide (R04640, EC 5.3.1.16). Catalysed by phosphoribosylformimino-5-aminoimidazole carboxamide ribotide isomerase: HIS6 (CcaHIS019_0507900).
